Nucleotide metabolism - Serratia plymuthica AS9
KEGG pathway srr01232
Organism: Serratia plymuthica AS9 (Prokaryotes > Bacteria > Enterobacteria > Serratia)
Genes are placed on KEGG's reference pathway by orthology. The organism may not use every step.
Class: Pathway map

Deoxyribonucleotide biosynthesis, ADP/GDP/CDP/UDP => dATP/dGTP/dCTP/dUTP (module M00053, complete in this genome):
1. ADP => dADP. dADP + Thioredoxin disulfide + H2O <=> Thioredoxin + ADP (R02017, EC 1.17.4.1). Catalysed by ribonucleoside-diphosphate reductase alpha chain: SerAS9_3467, SerAS9_3916; ribonucleoside-diphosphate reductase beta chain: SerAS9_3468, SerAS9_3917.
2. dADP <=> dATP. ATP + dADP <=> ADP + dATP (R01137, EC 2.7.4.6). Catalysed by nucleoside-diphosphate kinase: SerAS9_3817.
3. New starting compound: GDP => dGDP. dGDP + Thioredoxin disulfide + H2O <=> GDP + Thioredoxin (R02019, EC 1.17.4.1). Catalysed by ribonucleoside-diphosphate reductase alpha chain: SerAS9_3467, SerAS9_3916; ribonucleoside-diphosphate reductase beta chain: SerAS9_3468, SerAS9_3917.
4. dGDP <=> dGTP. ATP + dGDP <=> ADP + dGTP (R01857, EC 2.7.4.6). Catalysed by nucleoside-diphosphate kinase: SerAS9_3817.
5. New starting compound: CDP => dCDP. dCDP + Thioredoxin disulfide + H2O <=> Thioredoxin + CDP (R02024, EC 1.17.4.1). Catalysed by ribonucleoside-diphosphate reductase alpha chain: SerAS9_3467, SerAS9_3916; ribonucleoside-diphosphate reductase beta chain: SerAS9_3468, SerAS9_3917.
6. dCDP <=> dCTP. ATP + dCDP <=> ADP + dCTP (R02326, EC 2.7.4.6). Catalysed by nucleoside-diphosphate kinase: SerAS9_3817.
7. New starting compound: UDP <=> dUDP. dUDP + Thioredoxin disulfide + H2O <=> Thioredoxin + UDP (R02018, EC 1.17.4.1). Catalysed by ribonucleoside-diphosphate reductase alpha chain: SerAS9_3467, SerAS9_3916; ribonucleoside-diphosphate reductase beta chain: SerAS9_3468, SerAS9_3917.
8. dUDP <=> dUTP. ATP + dUDP <=> ADP + dUTP (R02331, EC 2.7.4.6). Catalysed by nucleoside-diphosphate kinase: SerAS9_3817.

Pyrimidine deoxyribonucleotide biosynthesis, UDP => dTTP (module M00938, complete in this genome):
1. UDP <=> dUDP. Reaction R02018 (SerAS9_3467, SerAS9_3916, SerAS9_3468, SerAS9_3917), as in step 7 of module M00053.
2. dUDP <=> dUTP. Reaction R02331 (SerAS9_3817), as in step 8 of module M00053.
3. dUTP => dUMP. dUTP + H2O <=> dUMP + Diphosphate (R02100, EC 3.6.1.23). Catalysed by dUTP diphosphatase: SerAS9_4941.
4. dUMP => dTMP. dUMP + 5,10-Methylenetetrahydrofolate <=> Dihydrofolate + dTMP (R02101, EC 2.1.1.45). Catalysed by thymidylate synthase: SerAS9_4010.
5. dTMP => dTDP. ATP + dTMP <=> ADP + dTDP (R02094, EC 2.7.4.9). Catalysed by dTMP kinase: SerAS9_1857.
6. dTDP <=> dTTP. ATP + dTDP <=> ADP + dTTP (R02093, EC 2.7.4.6). Catalysed by nucleoside-diphosphate kinase: SerAS9_3817.

Guanine ribonucleotide biosynthesis, IMP => GDP,GTP (module M00050, complete in this genome):
1. IMP => Xanthosine 5'-phosphate. IMP + NAD+ + H2O <=> Xanthosine 5'-phosphate + NADH + H+ (R01130, EC 1.1.1.205). Catalysed by IMP dehydrogenase: SerAS9_3800.
2. Xanthosine 5'-phosphate => GMP. ATP + Xanthosine 5'-phosphate + Ammonia <=> AMP + Diphosphate + GMP (R01230, EC 6.3.5.2). Catalysed by GMP synthase (glutamine-hydrolysing): SerAS9_2569, SerAS9_3799, SerAS9_4421. Alternatively: ATP + Xanthosine 5'-phosphate + L-Glutamine + H2O <=> AMP + Diphosphate + GMP + L-Glutamate (R01231, EC 6.3.5.2). Catalysed by GMP synthase (glutamine-hydrolysing): SerAS9_2569, SerAS9_3799, SerAS9_4421.
3. GMP <=> GDP. ATP + GMP <=> ADP + GDP (R00332, EC 2.7.4.8). Catalysed by guanylate kinase: SerAS9_4953.
4. GDP <=> GTP. ATP + GDP <=> ADP + GTP (R00330, EC 2.7.4.6). Catalysed by nucleoside-diphosphate kinase: SerAS9_3817.

Pyrimidine ribonucleotide biosynthesis, UMP => UDP/UTP,CDP/CTP (module M00052, complete in this genome):
1. UMP <=> UDP. ATP + UMP <=> ADP + UDP (R00158, EC 2.7.4.22). Catalysed by uridylate kinase: SerAS9_3977.
2. UDP <=> UTP. ATP + UDP <=> ADP + UTP (R00156, EC 2.7.4.6). Catalysed by nucleoside-diphosphate kinase: SerAS9_3817.
3. UTP => CTP. ATP + UTP + Ammonia <=> ADP + Orthophosphate + CTP (R00571, EC 6.3.4.2). Catalysed by CTP synthase: SerAS9_0729. Alternatively: ATP + UTP + L-Glutamine + H2O <=> ADP + Orthophosphate + CTP + L-Glutamate (R00573, EC 6.3.4.2). Catalysed by CTP synthase: SerAS9_0729.
4. CTP <=> CDP. ATP + CDP <=> ADP + CTP (R00570, EC 2.7.4.6). Catalysed by nucleoside-diphosphate kinase: SerAS9_3817.

Adenine ribonucleotide degradation, AMP => Urate (module M00958, complete in this genome):
1. AMP => IMP. Reaction R00181. No gene is listed for this step.
2. IMP => Inosine. IMP + H2O <=> Inosine + Orthophosphate (R01126, EC 3.1.3.5, 3.1.3.-). Catalysed by 5'-nucleotidase: SerAS9_1196; 5'/3'-nucleotidase: SerAS9_0753; 5'-nucleotidase / UDP-sugar diphosphatase: SerAS9_1075; GMP/IMP 5'-nucleotidase: SerAS9_4706.
3. From the substrate of step 1: AMP => Adenosine. AMP + H2O <=> Adenosine + Orthophosphate (R00183, EC 3.1.3.5). Catalysed by 5'-nucleotidase: SerAS9_1196; 5'/3'-nucleotidase: SerAS9_0753; 5'-nucleotidase / UDP-sugar diphosphatase: SerAS9_1075.
4. Adenosine => Inosine. Adenosine + H2O <=> Inosine + Ammonia (R01560, EC 3.5.4.4). Catalysed by adenosine deaminase: SerAS9_2205; purine-nucleoside/S-methyl-5'-thioadenosine phosphorylase / adenosine deaminase: SerAS9_0809.
5. Inosine <=> Hypoxanthine. Inosine + Orthophosphate <=> Hypoxanthine + alpha-D-Ribose 1-phosphate (R01863, EC 2.4.2.1). Catalysed by purine-nucleoside phosphorylase: SerAS9_4370; purine-nucleoside phosphorylase: SerAS9_0604; purine-nucleoside/S-methyl-5'-thioadenosine phosphorylase / adenosine deaminase: SerAS9_0809; purine/pyrimidine-nucleoside phosphorylase: SerAS9_0948.
6. Hypoxanthine => Xanthine. Hypoxanthine + NAD+ + H2O <=> Xanthine + NADH + H+ (R01768, EC 1.17.1.4). Catalysed by xanthine dehydrogenase small subunit: SerAS9_2255; xanthine dehydrogenase large subunit: SerAS9_2256.
7. Xanthine => Urate. Xanthine + NAD+ + H2O <=> Urate + NADH + H+ (R02103, EC 1.17.1.4). Catalysed by xanthine dehydrogenase small subunit: SerAS9_2255; xanthine dehydrogenase large subunit: SerAS9_2256.

Adenine ribonucleotide biosynthesis, IMP => ADP,ATP (module M00049, complete in this genome):
1. IMP => N6-(1,2-Dicarboxyethyl)-AMP. GTP + IMP + L-Aspartate <=> GDP + Orthophosphate + N6-(1,2-Dicarboxyethyl)-AMP (R01135, EC 6.3.4.4). Catalysed by adenylosuccinate synthase: SerAS9_0375.
2. N6-(1,2-Dicarboxyethyl)-AMP => AMP. N6-(1,2-Dicarboxyethyl)-AMP <=> Fumarate + AMP (R01083, EC 4.3.2.2). Catalysed by adenylosuccinate lyase: SerAS9_1971.
3. AMP <=> ADP. ATP + AMP <=> 2 ADP (R00127, EC 2.7.4.3). Catalysed by adenylate kinase: SerAS9_1067.
4. ADP <=> ATP. ATP + NDP <=> ADP + Nucleoside triphosphate (R00331, EC 2.7.4.6). Catalysed by nucleoside-diphosphate kinase: SerAS9_3817.

Guanine ribonucleotide degradation, GMP => Urate (module M00959, complete in this genome):
1. GMP => Guanosine. GMP + H2O <=> Guanosine + Orthophosphate (R01227, EC 3.1.3.5, 3.1.3.-). Catalysed by 5'-nucleotidase: SerAS9_1196; 5'/3'-nucleotidase: SerAS9_0753; 5'-nucleotidase / UDP-sugar diphosphatase: SerAS9_1075; GMP/IMP 5'-nucleotidase: SerAS9_4706.
2. Guanosine <=> Guanine. Guanosine + Orthophosphate <=> Guanine + alpha-D-Ribose 1-phosphate (R02147, EC 2.4.2.1). Catalysed by purine-nucleoside phosphorylase: SerAS9_4370; purine-nucleoside phosphorylase: SerAS9_0604; purine-nucleoside/S-methyl-5'-thioadenosine phosphorylase / adenosine deaminase: SerAS9_0809; purine/pyrimidine-nucleoside phosphorylase: SerAS9_0948.
3. Guanine => Xanthine. Guanine + H2O <=> Xanthine + Ammonia (R01676, EC 3.5.4.3). Catalysed by guanine deaminase: SerAS9_2254.
4. Xanthine => Urate. Reaction R02103 (SerAS9_2255, SerAS9_2256), as in step 7 of module M00958.

Further reactions:
  AMP => Adenine. AMP + H2O <=> Adenine + D-Ribose 5-phosphate (R00182, EC 3.2.2.4). Catalysed by AMP nucleosidase: SerAS9_3215; pyrimidine/purine-5'-nucleotide nucleosidase: SerAS9_3990.
  Adenine <=> AMP. AMP + Diphosphate <=> Adenine + 5-Phospho-alpha-D-ribose 1-diphosphate (R00190, EC 2.4.2.7). Catalysed by adenine phosphoribosyltransferase: SerAS9_1062.
  Hypoxanthine => IMP. IMP + Diphosphate <=> Hypoxanthine + 5-Phospho-alpha-D-ribose 1-diphosphate (R01132, EC 2.4.2.8). Catalysed by hypoxanthine phosphoribosyltransferase: SerAS9_4205.
  GMP => IMP. IMP + Ammonia + NADP+ <=> GMP + NADPH + H+ (R01134, EC 1.7.1.7). Catalysed by GMP reductase: SerAS9_0709.
  dGTP => Deoxyguanosine. dGTP + H2O <=> Deoxyguanosine + Triphosphate (R01856, EC 3.1.5.1). Catalysed by dGTPase: SerAS9_0722, SerAS9_0894.
  dGMP => Deoxyguanosine. dGMP + H2O <=> Deoxyguanosine + Orthophosphate (R01968, EC 3.1.3.5, 3.1.3.89). Catalysed by 5'-nucleotidase: SerAS9_1196; 5'/3'-nucleotidase: SerAS9_0753; 5'-nucleotidase: SerAS9_3443; 5'-deoxynucleotidase: SerAS9_3509; 5'-nucleotidase / UDP-sugar diphosphatase: SerAS9_1075.
  Deoxyguanosine <=> Guanine. Deoxyguanosine + Orthophosphate <=> Guanine + 2-Deoxy-D-ribose 1-phosphate (R01969, EC 2.4.2.1). Catalysed by purine-nucleoside phosphorylase: SerAS9_4370; purine-nucleoside phosphorylase: SerAS9_0604.
  Guanine => GMP. GMP + Diphosphate <=> Guanine + 5-Phospho-alpha-D-ribose 1-diphosphate (R01229, EC 2.4.2.22, 2.4.2.8). Catalysed by hypoxanthine phosphoribosyltransferase: SerAS9_4205; xanthine phosphoribosyltransferase: SerAS9_0889.
  dGMP <=> dGDP. ATP + dGMP <=> ADP + dGDP (R02090, EC 2.7.4.8). Catalysed by guanylate kinase: SerAS9_4953.
  CMP => Cytosine. CMP + H2O <=> Cytosine + D-Ribose 5-phosphate (R00510, EC 3.2.2.10). Catalysed by pyrimidine/purine-5'-nucleotide nucleosidase: SerAS9_3990.
  Cytosine => Uracil. Cytosine + H2O <=> Uracil + Ammonia (R00974, EC 3.5.4.1). Catalysed by cytosine/creatinine deaminase: SerAS9_4686.
  Uracil => UMP. UMP + Diphosphate <=> Uracil + 5-Phospho-alpha-D-ribose 1-diphosphate (R00966, EC 2.4.2.9). Catalysed by uracil phosphoribosyltransferase: SerAS9_3730.
  UMP => Uridine. UMP + H2O <=> Uridine + Orthophosphate (R00963, EC 3.1.3.5). Catalysed by 5'-nucleotidase: SerAS9_1196; 5'/3'-nucleotidase: SerAS9_0753; 5'-nucleotidase / UDP-sugar diphosphatase: SerAS9_1075.
  Uridine => UMP. ATP + Uridine <=> ADP + UMP (R00964, EC 2.7.1.48). Catalysed by uridine kinase: SerAS9_1545.
  UMP => Uracil. UMP + H2O <=> Uracil + D-Ribose 5-phosphate (R12955, EC 3.2.2.10). Catalysed by pyrimidine/purine-5'-nucleotide nucleosidase: SerAS9_3990.
  Uridine => UMP. GTP + Uridine <=> GDP + UMP (R00968, EC 2.7.1.48). Catalysed by uridine kinase: SerAS9_1545.
  Uridine => Uracil. Uridine + H2O <=> Uracil + D-Ribose (R01080, EC 3.2.2.3). Catalysed by pyrimidine-specific ribonucleoside hydrolase: SerAS9_1182; inosine/uridine nucleosidase: SerAS9_4502.
  Uridine <=> Uracil. Uridine + Orthophosphate <=> Uracil + alpha-D-Ribose 1-phosphate (R01876, EC 2.4.2.2, 2.4.2.3). Catalysed by uridine phosphorylase: SerAS9_0200; purine/pyrimidine-nucleoside phosphorylase: SerAS9_0948.
  CMP => Cytidine. CMP + H2O <=> Cytidine + Orthophosphate (R00511, EC 3.1.3.5). Catalysed by 5'-nucleotidase: SerAS9_1196; 5'/3'-nucleotidase: SerAS9_0753; 5'-nucleotidase / UDP-sugar diphosphatase: SerAS9_1075.
  Cytidine => CMP. ATP + Cytidine <=> ADP + CMP (R00513, EC 2.7.1.48). Catalysed by uridine kinase: SerAS9_1545.
  CMP <=> CDP. ATP + CMP <=> ADP + CDP (R00512, EC 2.7.4.25). Catalysed by CMP/dCMP kinase: SerAS9_1679.
  Cytidine => CMP. GTP + Cytidine <=> GDP + CMP (R00517, EC 2.7.1.48). Catalysed by uridine kinase: SerAS9_1545.
  Cytidine => Uridine. Cytidine + H2O <=> Uridine + Ammonia (R01878, EC 3.5.4.5). Catalysed by cytidine deaminase: SerAS9_1537.
  Cytidine => Cytosine. Cytidine + H2O <=> Cytosine + D-Ribose (R02137, EC 3.2.2.8). Catalysed by pyrimidine-specific ribonucleoside hydrolase: SerAS9_1182.
  Cytidine <=> Cytosine. Cytidine + Orthophosphate <=> Cytosine + alpha-D-Ribose 1-phosphate (R02296, EC 2.4.2.2). Catalysed by purine/pyrimidine-nucleoside phosphorylase: SerAS9_0948.
  dCTP => dCMP. dCTP + H2O <=> dCMP + Diphosphate (R01668, EC 3.6.1.65). Catalysed by (d)CTP diphosphatase: SerAS9_2747.
  dUMP => dUDP. ATP + dUMP <=> ADP + dUDP (R02098, EC 2.7.4.9). Catalysed by dTMP kinase: SerAS9_1857.
  dUMP => Deoxyuridine. dUMP + H2O <=> Deoxyuridine + Orthophosphate (R02102, EC 3.1.3.5, 3.1.3.89). Catalysed by 5'-nucleotidase: SerAS9_1196; 5'/3'-nucleotidase: SerAS9_0753; 5'-nucleotidase: SerAS9_3443; 5'-deoxynucleotidase: SerAS9_3509; 5'-nucleotidase / UDP-sugar diphosphatase: SerAS9_1075.
  Deoxyuridine => dUMP. ATP + Deoxyuridine <=> ADP + dUMP (R02099, EC 2.7.1.21). Catalysed by thymidine kinase: SerAS9_2735.
  dCMP => Deoxycytidine. dCMP + H2O <=> Deoxycytidine + Orthophosphate (R01664, EC 3.1.3.5, 3.1.3.89). Catalysed by 5'-nucleotidase: SerAS9_1196; 5'/3'-nucleotidase: SerAS9_0753; 5'-nucleotidase: SerAS9_3443; 5'-deoxynucleotidase: SerAS9_3509; 5'-nucleotidase / UDP-sugar diphosphatase: SerAS9_1075.
  dCMP <=> dCDP. ATP + dCMP <=> ADP + dCDP (R01665, EC 2.7.4.25). Catalysed by CMP/dCMP kinase: SerAS9_1679.
  Deoxycytidine => Deoxyuridine. Deoxycytidine + H2O <=> Deoxyuridine + Ammonia (R02485, EC 3.5.4.5). Catalysed by cytidine deaminase: SerAS9_1537.
  dCTP => dUTP. dCTP + H2O <=> dUTP + Ammonia (R02325, EC 3.5.4.13). Catalysed by dCTP deaminase: SerAS9_1546.
  dTMP => Thymidine. dTMP + H2O <=> Thymidine + Orthophosphate (R01569, EC 3.1.3.5, 3.1.3.89). Catalysed by 5'-nucleotidase: SerAS9_1196; 5'/3'-nucleotidase: SerAS9_0753; 5'-nucleotidase: SerAS9_3443; 5'-deoxynucleotidase: SerAS9_3509; 5'-nucleotidase / UDP-sugar diphosphatase: SerAS9_1075.
  Thymidine => dTMP. ATP + Thymidine <=> ADP + dTMP (R01567, EC 2.7.1.21). Catalysed by thymidine kinase: SerAS9_2735.
  dTMP => Thymine. dTMP + H2O <=> Thymine + 2-Deoxy-D-ribose 1-phosphate (R12956, EC 3.2.2.10). Catalysed by pyrimidine/purine-5'-nucleotide nucleosidase: SerAS9_3990.
  Thymidine <=> Thymine. Thymidine + Orthophosphate <=> Thymine + 2-Deoxy-D-ribose 1-phosphate (R01570, EC 2.4.2.2, 2.4.2.4). Catalysed by thymidine phosphorylase: SerAS9_0602; purine/pyrimidine-nucleoside phosphorylase: SerAS9_0948.
  dTTP => dTMP. dTTP + H2O <=> dTMP + Diphosphate (R11323, EC 3.6.1.9, 3.6.1.-). Catalysed by nucleoside triphosphate diphosphatase: SerAS9_0728; nucleoside triphosphate pyrophosphatase: SerAS9_4512.
  Inosine <=> IMP. ATP + Inosine <=> ADP + IMP (R01131, EC 2.7.1.73). Catalysed by inosine kinase: SerAS9_1072.
  Inosine => Hypoxanthine. Inosine + H2O <=> Hypoxanthine + D-Ribose (R01770, EC 3.2.2.2). Catalysed by inosine/uridine nucleosidase: SerAS9_4502.
  Adenosine <=> Adenine. Adenosine + Orthophosphate <=> Adenine + alpha-D-Ribose 1-phosphate (R01561, EC 2.4.2.1). Catalysed by purine-nucleoside phosphorylase: SerAS9_4370; purine-nucleoside phosphorylase: SerAS9_0604; purine-nucleoside/S-methyl-5'-thioadenosine phosphorylase / adenosine deaminase: SerAS9_0809; purine/pyrimidine-nucleoside phosphorylase: SerAS9_0948.
  Xanthine => Xanthosine 5'-phosphate. Xanthosine 5'-phosphate + Diphosphate <=> Xanthine + 5-Phospho-alpha-D-ribose 1-diphosphate (R02142, EC 2.4.2.22, 2.4.2.8). Catalysed by hypoxanthine phosphoribosyltransferase: SerAS9_4205; xanthine phosphoribosyltransferase: SerAS9_0889.
  Xanthosine 5'-phosphate => Xanthosine. Xanthosine 5'-phosphate + H2O <=> Xanthosine + Orthophosphate (R02719, EC 3.1.3.5). Catalysed by 5'-nucleotidase: SerAS9_1196; 5'/3'-nucleotidase: SerAS9_0753; 5'-nucleotidase / UDP-sugar diphosphatase: SerAS9_1075.
  Xanthosine <=> Xanthine. Xanthosine + Orthophosphate <=> Xanthine + alpha-D-Ribose 1-phosphate (R02297, EC 2.4.2.1). Catalysed by purine-nucleoside phosphorylase: SerAS9_4370; purine-nucleoside phosphorylase: SerAS9_0604; purine/pyrimidine-nucleoside phosphorylase: SerAS9_0948.
  ATP => AMP. ATP + H2O <=> AMP + Diphosphate (R00087, EC 3.6.1.9). Catalysed by nucleoside triphosphate diphosphatase: SerAS9_0728.
  ATP => dATP. ATP + Formate <=> dATP + CO2 + H2O (R11634, EC 1.1.98.6). Catalysed by ribonucleoside-triphosphate reductase (formate): SerAS9_0470.
  GTP => GMP. GTP + H2O <=> GMP + Diphosphate (R00426, EC 3.6.1.9). Catalysed by nucleoside triphosphate diphosphatase: SerAS9_0728.
  GTP => dGTP. GTP + Formate <=> dGTP + CO2 + H2O (R11633, EC 1.1.98.6). Catalysed by ribonucleoside-triphosphate reductase (formate): SerAS9_0470.
  UTP => UMP. UTP + H2O <=> UMP + Diphosphate (R00662, EC 3.6.1.9, 3.6.1.-). Catalysed by nucleoside triphosphate diphosphatase: SerAS9_0728; nucleoside triphosphate pyrophosphatase: SerAS9_4512; UTP pyrophosphatase: SerAS9_4419.
  UTP => dUTP. UTP + Formate <=> dUTP + CO2 + H2O (R11635, EC 1.1.98.6). Catalysed by ribonucleoside-triphosphate reductase (formate): SerAS9_0470.
  CTP => CMP. CTP + H2O <=> CMP + Diphosphate (R00515, EC 3.6.1.65, 3.6.1.9, 3.6.1.-). Catalysed by nucleoside triphosphate diphosphatase: SerAS9_0728; nucleoside triphosphate pyrophosphatase: SerAS9_4512; (d)CTP diphosphatase: SerAS9_2747.
  CTP => dCTP. CTP + Formate <=> dCTP + CO2 + H2O (R11636, EC 1.1.98.6). Catalysed by ribonucleoside-triphosphate reductase (formate): SerAS9_0470.
  Guanosine <=> GMP. ATP + Guanosine <=> ADP + GMP (R01228, EC 2.7.1.73). Catalysed by inosine kinase: SerAS9_1072.
  XTP => Xanthosine 5'-phosphate. XTP + H2O <=> Xanthosine 5'-phosphate + Diphosphate (R02720, EC 3.6.1.66). Catalysed by XTP/dITP diphosphohydrolase: SerAS9_4237.
  dIDP <=> dITP. ATP + dIDP <=> ADP + dITP (R03530, EC 2.7.4.6). Catalysed by nucleoside-diphosphate kinase: SerAS9_3817.
  dITP => 2'-Deoxyinosine 5'-phosphate. dITP + H2O <=> 2'-Deoxyinosine 5'-phosphate + Diphosphate (R03531, EC 3.6.1.66). Catalysed by XTP/dITP diphosphohydrolase: SerAS9_4237.
  2'-Deoxyinosine 5'-phosphate => Deoxyinosine. 2'-Deoxyinosine 5'-phosphate + H2O <=> Deoxyinosine + Orthophosphate (R12958, EC 3.1.3.5, 3.1.3.89). Catalysed by 5'-nucleotidase: SerAS9_1196; 5'/3'-nucleotidase: SerAS9_0753; 5'-nucleotidase: SerAS9_3443; 5'-deoxynucleotidase: SerAS9_3509; 5'-nucleotidase / UDP-sugar diphosphatase: SerAS9_1075.
  Deoxyinosine <=> Hypoxanthine. Deoxyinosine + Orthophosphate <=> Hypoxanthine + 2-Deoxy-D-ribose 1-phosphate (R02748, EC 2.4.2.1). Catalysed by purine-nucleoside phosphorylase: SerAS9_4370; purine-nucleoside phosphorylase: SerAS9_0604.
  XTP => XDP. XTP + H2O <=> XDP + Orthophosphate (R12589, EC 3.6.1.73). Catalysed by inosine/xanthosine triphosphatase: SerAS9_0617.
  ITP => IDP. ITP + H2O <=> IDP + Orthophosphate (R00719, EC 3.6.1.73). Catalysed by inosine/xanthosine triphosphatase: SerAS9_0617.
  IDP <=> ITP. ATP + IDP <=> ADP + ITP (R00722, EC 2.7.4.6). Catalysed by nucleoside-diphosphate kinase: SerAS9_3817.
  dAMP <=> dADP. ATP + dAMP <=> ADP + dADP (R01547, EC 2.7.4.3). Catalysed by adenylate kinase: SerAS9_1067.
  dAMP => Deoxyadenosine. dAMP + H2O <=> Deoxyadenosine + Orthophosphate (R02088, EC 3.1.3.5, 3.1.3.89). Catalysed by 5'-nucleotidase: SerAS9_1196; 5'/3'-nucleotidase: SerAS9_0753; 5'-nucleotidase: SerAS9_3443; 5'-deoxynucleotidase: SerAS9_3509; 5'-nucleotidase / UDP-sugar diphosphatase: SerAS9_1075.
  Deoxyadenosine => Deoxyinosine. Deoxyadenosine + H2O <=> Deoxyinosine + Ammonia (R02556, EC 3.5.4.4). Catalysed by adenosine deaminase: SerAS9_2205.
  Deoxyadenosine <=> Adenine. Deoxyadenosine + Orthophosphate <=> Adenine + 2-Deoxy-D-ribose 1-phosphate (R02557, EC 2.4.2.1). Catalysed by purine-nucleoside phosphorylase: SerAS9_4370; purine-nucleoside phosphorylase: SerAS9_0604.

Modules complete in this genome:
  Adenine ribonucleotide biosynthesis, IMP => ADP,ATP (M00049)
  Guanine ribonucleotide biosynthesis, IMP => GDP,GTP (M00050)
  Pyrimidine ribonucleotide biosynthesis, UMP => UDP/UTP,CDP/CTP (M00052)
  Deoxyribonucleotide biosynthesis, ADP/GDP/CDP/UDP => dATP/dGTP/dCTP/dUTP (M00053)
  Pyrimidine deoxyribonucleotide biosynthesis, UDP => dTTP (M00938)
  Guanine ribonucleotide degradation, GMP => Urate (M00959)
  Adenine ribonucleotide degradation, AMP => Urate (M00958)
